Bacillus cereus AH187 (F4810/72) (Tharos-ux/miscoto_tp): Methionine and cysteine metabolism
Organism: Bacillus cereus AH187
29 reactions and 26 genes.

reaction | equation | compartment | EC | gene rule | PMID
HKMPPI: 2-Hydroxy-3-keto-5-methylthiopentenyl-1-phosphate isomerase | 2-Hydroxy-3-keto-5-methylthiopentenyl-1-phosphate -> 2,3-diketo-5-methylthio-1-phosphopentane | cytosol | 5.3.2.5 | 6666666.58844.peg.4328 | -
DKMPPD3: acireductone synthase (homo sapiens) | Water + 2,3-diketo-5-methylthio-1-phosphopentane -> proton + hydrogenphosphate + dhmtp | cytosol | - | 6666666.58844.peg.4329 | -
DKMPPD2: Acireductone Dixoygenase 1 (homo sapiens) | O2 + dhmtp -> proton + Formate + 2-keto-4-methylthiobutyrate | cytosol | - | 6666666.58844.peg.4331 | -
UNK3: 2-keto-4-methylthiobutyrate transamination | L-glutamate(1-) + 2-keto-4-methylthiobutyrate -> 2-Oxoglutarate + L-methionine | cytosol | 2.6.1.- | 6666666.58844.peg.4327 | -
METAT: methionine adenosyltransferase | Water + ATP + L-methionine -> hydrogenphosphate + S-Adenosyl-L-methionine + Diphosphate | cytosol | 1.1.1.40 | 6666666.58844.peg.5057 | -
5MTHCYST: Methyltransferase | proton + S-Adenosyl-L-homocysteine + 5 Methyltetrahydropteroyltri L glutamate <-> S-Adenosyl-L-methionine + Tetrahydropteroyltri L glutamate | cytosol | 2.1.1.- | 6666666.58844.peg.4291 | -
AMETDNAMT: S-Adenosyl-L-methionine DNA cytosine-5--methyltransferase | S-Adenosyl-L-methionine + DNA cytosine -> proton + S-Adenosyl-L-homocysteine + DNA 5-methylcytosine | cytosol | - | 6666666.58844.peg.4665 | -
AHCYSNS_r: S-adenosylhomocysteine nucleosidase reversible | Water + S-Adenosyl-L-homocysteine <-> Adenine + S-Ribosyl-L-homocysteine | cytosol | 3.2.2.9 | (6666666.58844.peg.4664 or 6666666.58844.peg.3095) and (6666666.58844.peg.4664 or 6666666.58844.peg.3095) | -
RHCCE: S-ribosylhomocysteine cleavage enzyme | S-Ribosyl-L-homocysteine -> L-homocysteine + 4,5-dihydroxy-2,3-pentanedione | cytosol | 4.4.1.21 | 6666666.58844.peg.5084 | -
AHSERL3: O-Acetyl-L-homoserine acetate-lyase | O-Acetyl-L-homoserine + Reduced thioredoxin + thiosulfate(2-) <-> proton + acetate + L-homocysteine + Oxidized thioredoxin + Sulfite | cytosol | 2.5.1.49 | 6666666.58844.peg.4547 or 6666666.58844.peg.5710 | -
CYSS3r: cysteine synthase (Thiosulfate) | Reduced thioredoxin + thiosulfate(2-) + O-Acetyl-L-serine <-> proton + acetate + Oxidized thioredoxin + Sulfite + L-cysteine | cytosol | 2.5.1.47 | 6666666.58844.peg.2133 or 6666666.58844.peg.394 or 6666666.58844.peg.4663 | -
CYSDS: Cysteine Desulfhydrase | Water + L-cysteine -> Ammonium + pyruvate + Hydrogen sulfide | cytosol | 4.4.1.1 | 6666666.58844.peg.4548 or 6666666.58844.peg.4662 | -
AHSERL2: O-acetylhomoserine (thiol)-lyase | O-Acetyl-L-homoserine + Hydrogen sulfide -> proton + acetate + L-homocysteine | cytosol | 2.5.1.49 | 6666666.58844.peg.4547 or 6666666.58844.peg.5710 | -
CYSTS: cystathionine beta-synthase | L-homocysteine + L-serine -> Water + L-cystathionine | cytosol | 4.2.1.22 | 6666666.58844.peg.4663 | -
CYSTGL: cystathionine g-lyase | Water + L-cystathionine -> Ammonium + 2-Oxobutanoate + L-cysteine | cytosol | 4.4.1.1 | 6666666.58844.peg.4662 | -
SHSL4r: O-succinylhomoserine lyase (elimination), reversible | Water + O-Succinyl-L-homoserine <-> proton + Ammonium + 2-Oxobutanoate + Succinate | cytosol | 4.2.99.9 | 6666666.58844.peg.4547 | -
SHSL1r: O-succinylhomoserine lyase reversible | L-cysteine + O-Succinyl-L-homoserine <-> proton + Succinate + L-cystathionine | cytosol | 4.2.99.9 | 6666666.58844.peg.4547 | -
CYSTL: cystathionine b-lyase | Water + L-cystathionine -> Ammonium + pyruvate + L-homocysteine | cytosol | 4.4.1.8 | 6666666.58844.peg.4548 | -
METSr: 5-MethyltetrahydrofolateL-homocysteine S-methyltransferase | L-homocysteine + 5-Methyltetrahydrofolate <-> proton + 5,6,7,8-Tetrahydrofolate + L-methionine | cytosol | 2.1.1.13 | 6666666.58844.peg.4545 | -
MTHPTGHM: 5 methyltetrahydropteroyltriglutamate homocysteine S methyltransferase | 5 Methyltetrahydropteroyltri L glutamate + L-homocysteine -> Tetrahydropteroyltri L glutamate + L-methionine | cytosol | 2.1.1.14 | 6666666.58844.peg.4291 | -
METB1: O-Acetyl-L-homoserine succinate-lyase (adding cysteine) | O-Acetyl-L-homoserine + L-cysteine -> proton + acetate + L-cystathionine | cytosol | 2.5.1.48 | 6666666.58844.peg.4547 | -
CYSS: cysteine synthase | Hydrogen sulfide + O-Acetyl-L-serine -> proton + acetate + L-cysteine | cytosol | 2.5.1.47 | 6666666.58844.peg.2133 or 6666666.58844.peg.394 or 6666666.58844.peg.4663 | -
SHSL2: O-succinylhomoserine lyase (H2S), irreversible | Hydrogen sulfide + O-Succinyl-L-homoserine -> proton + L-homocysteine + Succinate | cytosol | 4.2.99.9 | 6666666.58844.peg.4547 | -
SULR: sulfite reductase (NADPH2) | 3 Water + 3 Nicotinamide adenine dinucleotide phosphate + Hydrogen sulfide <-> 5 proton + 3 Nicotinamide adenine dinucleotide phosphate - reduced + Sulfite | cytosol | 1.8.2.2 | 6666666.58844.peg.5044 | -
HSERTA: homoserine O-trans-acetylase | Acetyl-CoA + L-homoserine <-> Coenzyme A + O-Acetyl-L-homoserine | cytosol | 2.3.1.31 | 6666666.58844.peg.5020 | -
HSST: homoserine O-succinyltransferase | Succinyl-CoA + L-homoserine -> Coenzyme A + O-Succinyl-L-homoserine | cytosol | 2.3.1.46 | 6666666.58844.peg.5709 | -
RE3009C: RE3009 | (2R,3S,4R,5R)-5-(6-amino-9H-purin-9-yl)-4-hydroxy-2-({[(sulfonatooxy)phosphinato]oxy}methyl)oxolan-3-yl phosphate + Reduced thioredoxin -> 2 proton + adenosine 3',5'-bismonophosphate(4-) + Oxidized thioredoxin + Sulfite | cytosol | - | 6666666.58844.peg.1776 and 6666666.58844.peg.1776 | -
SERATi: Serine acetyltransferase (EC 2.3.1.30) | Acetyl-CoA + L-serine -> Coenzyme A + O-Acetyl-L-serine | cytosol | 2.3.1.30 | 6666666.58844.peg.418 or 6666666.58844.peg.4266 | -
r0060: L-serine ammonia-lyase Glycine, serine and threonine metabolism EC:4.3.1.17 | L-serine -> Ammonium + pyruvate | cytosol | 4.3.1.17 | 6666666.58844.peg.4431 and 6666666.58844.peg.4432 | -